model_modified (SysBioChalmers/EnzymeConstrained_humanModels): Transport reactions (part 1 of 20)
Organism: Homo sapiens
4246 reactions and 635 genes.

1. HMR_7294
   glucosyl-(alpha-D-mannosyl)6-beta-D-mannosyl-diacetylchitobiosyl-L-asparagine (protein) [endoplasmic reticulum] → glucosyl-(alpha-D-mannosyl)6-beta-D-mannosyl-diacetylchitobiosyl-L-asparagine (protein) [Golgi apparatus]

2. HMR_7295
   (alpha-D-Glucosyl)3-(alpha-D-mannosyl)8-beta-D-mannosyl-diacetylchitobiosyl-L-asparagine (protein) [endoplasmic reticulum] → (alpha-D-Glucosyl)3-(alpha-D-mannosyl)8-beta-D-mannosyl-diacetylchitobiosyl-L-asparagine (protein) [Golgi apparatus]

3. HMR_7296
   (alpha-D-Glucosyl)2-(alpha-D-mannosyl)8-beta-D-mannosyl-diacetylchitobiosyl-L-asparagine (protein) [endoplasmic reticulum] → (alpha-D-Glucosyl)2-(alpha-D-mannosyl)8-beta-D-mannosyl-diacetylchitobiosyl-L-asparagine (protein) [Golgi apparatus]

4. HMR_7297
   (alpha-D-Glucosyl)-(alpha-D-mannosyl)8-beta-D-mannosyl-diacetylchitobiosyl-L-asparagine (protein) [endoplasmic reticulum] → (alpha-D-Glucosyl)-(alpha-D-mannosyl)8-beta-D-mannosyl-diacetylchitobiosyl-L-asparagine (protein) [Golgi apparatus]

5. HMR_7298
   glucosyl-(alpha-D-mannosyl)7-beta-D-mannosyl-diacetylchitobiosyl-L-asparagine, isoform B (protein) [endoplasmic reticulum] → glucosyl-(alpha-D-mannosyl)7-beta-D-mannosyl-diacetylchitobiosyl-L-asparagine, isoform B (protein) [Golgi apparatus]

6. HMR_7299
   glucosyl-(alpha-D-mannosyl)7-beta-D-mannosyl-diacetylchitobiosyl-L-asparagine, isoform C (protein) [endoplasmic reticulum] → glucosyl-(alpha-D-mannosyl)7-beta-D-mannosyl-diacetylchitobiosyl-L-asparagine, isoform C (protein) [Golgi apparatus]

7. HMR_7300
   (alpha-D-mannosyl)7-beta-D-mannosyl-diacetylchitobiosyl-L-asparagine, isoform B (protein) [endoplasmic reticulum] → (alpha-D-mannosyl)7-beta-D-mannosyl-diacetylchitobiosyl-L-asparagine, isoform B (protein) [Golgi apparatus]

8. HMR_2514
   (4Z,7Z,10Z,13Z,16Z,19Z)-docosahexaenoyl-CoA [cytosol] ⇌ (4Z,7Z,10Z,13Z,16Z,19Z)-docosahexaenoyl-CoA [peroxisome]

9. HMR_2412
   (4Z,7Z,10Z,13Z,16Z)-docosapentaenoyl-CoA [cytosol] ⇌ (4Z,7Z,10Z,13Z,16Z)-docosapentaenoyl-CoA [peroxisome]

10. HMR 3106 (HMR_3106)
   acetyl-CoA [cytosol] ⇌ acetyl-CoA [peroxisome]

11. HMR_3481
   phytanoyl-CoA [cytosol] ⇌ phytanoyl-CoA [peroxisome]
   Genes: SCP2

12. HMR_3517
   4(R),8-dimethyl-nonanoyl-CoA [cytosol] ⇌ 4(R),8-dimethyl-nonanoyl-CoA [peroxisome]

13. HMR_1619, EC 6.2.1.7
   3alpha,7alpha,12alpha-trihydroxy-5beta-cholestanate [cytosol] ⇌ 3alpha,7alpha,12alpha-trihydroxy-5beta-cholestanate [endoplasmic reticulum]
   Genes: SLC27A5 or SLC27A2
   Evidence: PMID 12543708

14. Cholate Coenzyme A Ligase (HMR_1620), EC 6.2.1.7
   3alpha,7alpha,12alpha-trihydroxy-5beta-cholestanate [cytosol] ⇌ 3alpha,7alpha,12alpha-trihydroxy-5beta-cholestanate [mitochondria]
   Genes: SLC27A5 or SLC27A2
   Evidence: PMID 12543708

15. Lipid, Flip-Flop Intracellular Transport (THCHOLSTOICtm), EC 2.3.1.21
   3alpha,7alpha,12alpha-trihydroxy-5beta-cholestanate [mitochondria] ⇌ 3alpha,7alpha,12alpha-trihydroxy-5beta-cholestanate [peroxisome]
   Evidence: PMID 12840657

16. HMR 1623 (HMR_1623)
   3alpha,7alpha,12alpha-trihydroxy-5beta-cholestanate [cytosol] ⇌ 3alpha,7alpha,12alpha-trihydroxy-5beta-cholestanate [peroxisome]

17. HMR_1622
   3alpha,7alpha,12alpha-trihydroxy-5beta-cholestanate [cytosol] + ATP [cytosol] + H2O [cytosol] → 3alpha,7alpha,12alpha-trihydroxy-5beta-cholestanate [peroxisome] + ADP [cytosol] + Pi [cytosol]
   Genes: ABCD3
   Evidence: PMID 17173541

18. 7Alpha-Hydroxycholest-4-En-3-One 12Alpha-Hydroxylase (HMR_1629), EC 1.14.13.95
   25(R)THCA-CoA [cytosol] ⇌ 25(R)THCA-CoA [peroxisome]
   Genes: CYP8B1
   Evidence: PMID 12543708

19. 7Alpha-Hydroxycholest-4-En-3-One 12Alpha-Hydroxylase (HMR_1630), EC 1.14.13.95
   25(R)THCA-CoA [cytosol] ⇌ 25(R)THCA-CoA [mitochondria]
   Genes: CYP8B1
   Evidence: PMID 12543708

20. 7Alpha-Hydroxycholest-4-En-3-One 12Alpha-Hydroxylase (HMR_1631), EC 1.14.13.95
   25(R)THCA-CoA [cytosol] ⇌ 25(R)THCA-CoA [endoplasmic reticulum]
   Genes: CYP8B1
   Evidence: PMID 12543708

21. Postulated Transport Reaction (r1014)
   25(R)THCA-CoA [endoplasmic reticulum] + ATP [endoplasmic reticulum] + H2O [endoplasmic reticulum] → 25(R)THCA-CoA [peroxisome] + ADP [endoplasmic reticulum] + H+ [endoplasmic reticulum] + Pi [endoplasmic reticulum]
   Evidence: PMID 12543708, 17034878

22. Cholate Coenzyme A Ligase (HMR_1665), EC 6.2.1.7
   cholate [peroxisome] → cholate [cytosol]
   Genes: SLC27A5 or SLC27A2
   Evidence: PMID 12543708

23. HMR_1849
   2 ATP [cytosol] + cholate [cytosol] + 2 H2O [cytosol] → 2 ADP [cytosol] + cholate [extracellular] + 2 Pi [cytosol]
   Genes: ABCB11 or ABCC3 or ENSG00000276582
   Evidence: PMID 14716480, 15209530, 15297262

24. HMR_8659
   cholate [extracellular] + HCO3- [cytosol] → cholate [cytosol] + HCO3- [extracellular]
   Genes: SLCO1A2 or SLCO1B3 or SLCO1B1

25. HMR_1850
   cholate [cytosol] ⇌ cholate [endoplasmic reticulum]
   Evidence: PMID 15975683

26. HMR_8658
   ATP [cytosol] + cholate [cytosol] + H2O [cytosol] → ADP [cytosol] + cholate [extracellular] + Pi [cytosol]
   Genes: ABCB11 or ABCC3 or ENSG00000276582

27. HMR_8660
   cholate [extracellular] + 2 Na+ [extracellular] → cholate [cytosol] + 2 Na+ [cytosol]
   Genes: SLC10A1 or SLC10A2

28. ABC Bile Acid Transporter (CHOLATEt3), EC 2.7.7.15
   ATP [cytosol] + cholate [cytosol] + H2O [cytosol] → ADP [cytosol] + cholate [extracellular] + H+ [cytosol] + Pi [cytosol]
   Genes: ABCB11 or ABCC3 or ENSG00000276582
   Evidence: PMID 9738950, 9806540, 9813153

29. HMR_1898
   glutathionyl-leukotriene C4 [cytosol] + HCO3- [cytosol] + noradrenaline [extracellular] ⇌ glutathionyl-leukotriene C4 [extracellular] + HCO3- [extracellular] + noradrenaline [cytosol]
   Genes: SLC7A9 or SLCO1A2 or SLCO1B3
   Evidence: PMID 14579113

30. HMR_1901
   glutathionyl-leukotriene C4 [cytosol] + HCO3- [cytosol] + serotonin [extracellular] ⇌ glutathionyl-leukotriene C4 [extracellular] + HCO3- [extracellular] + serotonin [cytosol]
   Genes: SLC7A9 or SLCO1A2 or SLCO1B3
   Evidence: PMID 14579113

31. HMR_1904
   acetylcholine [extracellular] + glutathionyl-leukotriene C4 [cytosol] + HCO3- [cytosol] ⇌ acetylcholine [cytosol] + glutathionyl-leukotriene C4 [extracellular] + HCO3- [extracellular]
   Genes: SLC7A9 or SLCO1A2 or SLCO1B3
   Evidence: PMID 14579113

32. HMR_1905
   acetylcholine [extracellular] + HCO3- [cytosol] + S-glutathionyl-2-4-dinitrobenzene [cytosol] ⇌ acetylcholine [cytosol] + HCO3- [extracellular] + S-glutathionyl-2-4-dinitrobenzene [extracellular]
   Genes: SLC7A9 or SLCO1A2 or SLCO1B3
   Evidence: PMID 14579113

33. HMR_1906
   acetylcholine [extracellular] + HCO3- [cytosol] + S-glutathionyl-ethacrynic acid [cytosol] ⇌ acetylcholine [cytosol] + HCO3- [extracellular] + S-glutathionyl-ethacrynic acid [extracellular]
   Genes: SLC7A9 or SLCO1A2 or SLCO1B3
   Evidence: PMID 14579113

34. HMR_6216
   acetylcholine [extracellular] + GSH [cytosol] + HCO3- [cytosol] ⇌ acetylcholine [cytosol] + GSH [extracellular] + HCO3- [extracellular]
   Genes: SLCO1A2 and SLCO1B3
   Evidence: PMID 14579113

35. HMR_6245
   acetylcholine [cytosol] ⇌ acetylcholine [extracellular]
   Genes: SLC22A2 or SLC22A3 or SLC22A1
   Evidence: PMID 12883891

36. HMR_7681
   3 acetylcholine [cytosol] + 2 ATP [cytosol] + 2 H2O [cytosol] → 3 acetylcholine [extracellular] + 2 ADP [cytosol] + 2 Pi [cytosol]
   Genes: SLC18A3

37. HMR_8363
   acetylcholine [cytosol] ⇌ acetylcholine [nucleus]

38. Acetylcholine Secretion via Secretory Vesicle (ATP Driven) (ACHVESSEC)
   acetylcholine [cytosol] + ATP [cytosol] + H2O [cytosol] → acetylcholine [extracellular] + ADP [cytosol] + H+ [cytosol] + Pi [cytosol]
   Genes: SLC18A3
   Evidence: PMID 12827358, 15383652

39. HMR_4436
   GSH [cytosol] + HCO3- [cytosol] + histamine [extracellular] ⇌ GSH [extracellular] + HCO3- [extracellular] + histamine [cytosol]
   Genes: SLCO1A2 and SLCO1B3
   Evidence: PMID 14579113

40. HMR_6060
   GSH [cytosol] + HCO3- [cytosol] + lithocholate [extracellular] ⇌ GSH [extracellular] + HCO3- [extracellular] + lithocholate [cytosol]
   Genes: SLCO1A2 and SLCO1B3
   Evidence: PMID 11076394, 11076396, 14579113

41. HMR_6061
   GSH [cytosol] + HCO3- [cytosol] + taurolithocholate [extracellular] ⇌ GSH [extracellular] + HCO3- [extracellular] + taurolithocholate [cytosol]
   Genes: SLCO1A2 and SLCO1B3
   Evidence: PMID 11076394, 11076396, 14579113

42. HMR_6062
   glycolithocholate [extracellular] + GSH [cytosol] + HCO3- [cytosol] ⇌ glycolithocholate [cytosol] + GSH [extracellular] + HCO3- [extracellular]
   Genes: SLCO1A2 and SLCO1B3
   Evidence: PMID 11076394, 11076396, 14579113

43. HMR_6074
   glutathionyl-leukotriene C4 [cytosol] + glycolithocholate [extracellular] + HCO3- [cytosol] ⇌ glutathionyl-leukotriene C4 [extracellular] + glycolithocholate [cytosol] + HCO3- [extracellular]
   Genes: SLCO1A2 and SLCO1B3
   Evidence: PMID 11076394, 11076396, 14579113

44. HMR_1907
   dopamine [extracellular] + glutathionyl-leukotriene C4 [cytosol] + HCO3- [cytosol] ⇌ dopamine [cytosol] + glutathionyl-leukotriene C4 [extracellular] + HCO3- [extracellular]
   Genes: SLC7A9 or SLCO1A2 or SLCO1B3
   Evidence: PMID 14579113

45. HMR_1908
   dopamine [extracellular] + HCO3- [cytosol] + S-glutathionyl-2-4-dinitrobenzene [cytosol] ⇌ dopamine [cytosol] + HCO3- [extracellular] + S-glutathionyl-2-4-dinitrobenzene [extracellular]
   Genes: SLC7A9 or SLCO1A2 or SLCO1B3
   Evidence: PMID 14579113

46. HMR_1909
   dopamine [extracellular] + HCO3- [cytosol] + S-glutathionyl-ethacrynic acid [cytosol] ⇌ dopamine [cytosol] + HCO3- [extracellular] + S-glutathionyl-ethacrynic acid [extracellular]
   Genes: SLC7A9 or SLCO1A2 or SLCO1B3
   Evidence: PMID 14579113

47. HMR_6217
   dopamine [extracellular] + GSH [cytosol] + HCO3- [cytosol] ⇌ dopamine [cytosol] + GSH [extracellular] + HCO3- [extracellular]
   Genes: SLCO1A2 and SLCO1B3
   Evidence: PMID 14579113

48. HMR_6732
   dopamine [cytosol] ⇌ dopamine [extracellular]
   Genes: SLC22A2 or SLC22A3 or SLC29A4 or SLC22A1
   Evidence: PMID 12883891

49. HMR_6733
   dopamine [extracellular] + 2 Na+ [extracellular] → dopamine [cytosol] + 2 Na+ [cytosol]
   Genes: SLC6A2 or SLC6A3 or ENSG00000276996

50. HMR_7636
   2 ATP [cytosol] + 3 dopamine [cytosol] + 2 H2O [cytosol] → 2 ADP [cytosol] + 3 dopamine [extracellular] + 2 Pi [cytosol]
   Genes: SLC18A1 or SLC18A2

51. HMR 9614 (HMR_9614)
   dopamine [extracellular] + Na+ [extracellular] → dopamine [cytosol] + Na+ [cytosol]
   Genes: SLC6A3 or ENSG00000276996

52. HMR_7760
   dopamine [cytosol] + H+ [inner mitochondria] → dopamine [mitochondria] + H+ [mitochondria]
   Genes: SLC29A4

53. HMR_7761
   dopamine [cytosol] ⇌ dopamine [Golgi apparatus]
   Genes: SLC29A4

54. Secretion of Dopamine via Secretory Vesicle (ATP Driven) (DOPAVESSEC), EC 2.1.1.6
   ATP [cytosol] + dopamine [cytosol] + H2O [cytosol] → ADP [cytosol] + dopamine [extracellular] + H+ [cytosol] + Pi [cytosol]
   Genes: SLC18A1 or SLC18A2
   Evidence: PMID 12827358, 15383652

55. Dopa Transport by Ent4 (DOPAENT4tc)
   dopamine [extracellular] + H+ [extracellular] ⇌ dopamine [cytosol] + H+ [cytosol]
   Genes: SLC29A4

56. HMR_6063
   GSH [cytosol] + HCO3- [cytosol] + ursodeoxycholate [extracellular] ⇌ GSH [extracellular] + HCO3- [extracellular] + ursodeoxycholate [cytosol]
   Genes: SLCO1A2 and SLCO1B3
   Evidence: PMID 11076394, 11076396, 14579113

57. HMR_6064
   GSH [cytosol] + HCO3- [cytosol] + tauroursodeoxycholate [extracellular] ⇌ GSH [extracellular] + HCO3- [extracellular] + tauroursodeoxycholate [cytosol]
   Genes: SLCO1A2 and SLCO1B3
   Evidence: PMID 11076394, 11076396, 14579113

58. HMR_6065
   glycoursodeoxycholate [extracellular] + GSH [cytosol] + HCO3- [cytosol] ⇌ glycoursodeoxycholate [cytosol] + GSH [extracellular] + HCO3- [extracellular]
   Genes: SLCO1A2 and SLCO1B3
   Evidence: PMID 11076394, 11076396, 14579113

59. HMR_6083
   glutathionyl-leukotriene C4 [cytosol] + glycoursodeoxycholate [extracellular] + HCO3- [cytosol] ⇌ glutathionyl-leukotriene C4 [extracellular] + glycoursodeoxycholate [cytosol] + HCO3- [extracellular]
   Genes: SLCO1A2 and SLCO1B3
   Evidence: PMID 11076394, 11076396, 14579113

60. HMR_4433
   glutathionyl-leukotriene C4 [cytosol] + HCO3- [cytosol] + histamine [extracellular] ⇌ glutathionyl-leukotriene C4 [extracellular] + HCO3- [extracellular] + histamine [cytosol]
   Genes: SLCO1A2 and SLCO1B3
   Evidence: PMID 14579113

61. HMR_6068
   glutathionyl-leukotriene C4 [cytosol] + HCO3- [cytosol] + lithocholate [extracellular] ⇌ glutathionyl-leukotriene C4 [extracellular] + HCO3- [extracellular] + lithocholate [cytosol]
   Genes: SLCO1A2 and SLCO1B3
   Evidence: PMID 11076394, 11076396, 14579113

62. HMR_6071
   glutathionyl-leukotriene C4 [cytosol] + HCO3- [cytosol] + taurolithocholate [extracellular] ⇌ glutathionyl-leukotriene C4 [extracellular] + HCO3- [extracellular] + taurolithocholate [cytosol]
   Genes: SLCO1A2 and SLCO1B3
   Evidence: PMID 11076394, 11076396, 14579113

63. HMR_6077
   glutathionyl-leukotriene C4 [cytosol] + HCO3- [cytosol] + ursodeoxycholate [extracellular] ⇌ glutathionyl-leukotriene C4 [extracellular] + HCO3- [extracellular] + ursodeoxycholate [cytosol]
   Genes: SLCO1A2 and SLCO1B3
   Evidence: PMID 11076394, 11076396, 14579113

64. HMR_6080
   glutathionyl-leukotriene C4 [cytosol] + HCO3- [cytosol] + tauroursodeoxycholate [extracellular] ⇌ glutathionyl-leukotriene C4 [extracellular] + HCO3- [extracellular] + tauroursodeoxycholate [cytosol]
   Genes: SLCO1A2 and SLCO1B3
   Evidence: PMID 11076394, 11076396, 14579113

65. HMR_6086
   glutathionyl-leukotriene C4 [cytosol] + HCO3- [cytosol] + sulfoglycolithocholate [extracellular] ⇌ glutathionyl-leukotriene C4 [extracellular] + HCO3- [extracellular] + sulfoglycolithocholate [cytosol]
   Genes: SLCO1A2 and SLCO1B3
   Evidence: PMID 11076394, 11076396, 14579113

66. HMR_6089
   glutathionyl-leukotriene C4 [cytosol] + HCO3- [cytosol] + sulfotaurolithocholate [extracellular] ⇌ glutathionyl-leukotriene C4 [extracellular] + HCO3- [extracellular] + sulfotaurolithocholate [cytosol]
   Genes: SLCO1A2 and SLCO1B3
   Evidence: PMID 11076394, 11076396, 14579113

67. HMR_6092
   glutathionyl-leukotriene C4 [cytosol] + HCO3- [cytosol] + sulfochenodeoxycholate [extracellular] ⇌ glutathionyl-leukotriene C4 [extracellular] + HCO3- [extracellular] + sulfochenodeoxycholate [cytosol]
   Genes: SLCO1A2 and SLCO1B3
   Evidence: PMID 11076394, 11076396, 14579113

68. HMR_6108
   bilirubin [extracellular] + glutathionyl-leukotriene C4 [cytosol] + HCO3- [cytosol] ⇌ bilirubin [cytosol] + glutathionyl-leukotriene C4 [extracellular] + HCO3- [extracellular]
   Genes: SLCO1A2 and SLCO1B3
   Evidence: PMID 14579113, 11076396

69. HMR_6095
   bilirubin [extracellular] + GSH [cytosol] + HCO3- [cytosol] ⇌ bilirubin [cytosol] + GSH [extracellular] + HCO3- [extracellular]
   Genes: SLCO1A2 and SLCO1B3
   Evidence: PMID 11076394, 11076396, 14579113

70. HMR_6109
   bilirubin [extracellular] + HCO3- [cytosol] + S-glutathionyl-2-4-dinitrobenzene [cytosol] ⇌ bilirubin [cytosol] + HCO3- [extracellular] + S-glutathionyl-2-4-dinitrobenzene [extracellular]
   Genes: SLCO1A2 and SLCO1B3
   Evidence: PMID 14579113, 11076396

71. HMR_6110
   bilirubin [extracellular] + HCO3- [cytosol] + S-glutathionyl-ethacrynic acid [cytosol] ⇌ bilirubin [cytosol] + HCO3- [extracellular] + S-glutathionyl-ethacrynic acid [extracellular]
   Genes: SLCO1A2 and SLCO1B3
   Evidence: PMID 14579113, 11076396

72. HMR_4765
   bilirubin [cytosol] ⇌ bilirubin [endoplasmic reticulum]
   Evidence: PMID 12883891, 12856180, 11023036, 1554704, 18021224, 4553030, 793184, 8725559, 8781017, 12739169

73. HMR_5004
   bilirubin [cytosol] + Na+ [cytosol] ⇌ bilirubin [endoplasmic reticulum] + Na+ [endoplasmic reticulum]
   Genes: CP
   Evidence: PMID 11023036, 1554704, 18021224, 4553030, 8725559

74. HMR_1899
   HCO3- [cytosol] + noradrenaline [extracellular] + S-glutathionyl-2-4-dinitrobenzene [cytosol] ⇌ HCO3- [extracellular] + noradrenaline [cytosol] + S-glutathionyl-2-4-dinitrobenzene [extracellular]
   Genes: SLC7A9 or SLCO1A2 or SLCO1B3
   Evidence: PMID 14579113

75. HMR_1900
   HCO3- [cytosol] + noradrenaline [extracellular] + S-glutathionyl-ethacrynic acid [cytosol] ⇌ HCO3- [extracellular] + noradrenaline [cytosol] + S-glutathionyl-ethacrynic acid [extracellular]
   Genes: SLC7A9 or SLCO1A2 or SLCO1B3
   Evidence: PMID 14579113

76. HMR_1902
   HCO3- [cytosol] + serotonin [extracellular] + S-glutathionyl-2-4-dinitrobenzene [cytosol] ⇌ HCO3- [extracellular] + serotonin [cytosol] + S-glutathionyl-2-4-dinitrobenzene [extracellular]
   Genes: SLC7A9 or SLCO1A2 or SLCO1B3
   Evidence: PMID 14579113

77. HMR_1903
   HCO3- [cytosol] + serotonin [extracellular] + S-glutathionyl-ethacrynic acid [cytosol] ⇌ HCO3- [extracellular] + serotonin [cytosol] + S-glutathionyl-ethacrynic acid [extracellular]
   Genes: SLC7A9 or SLCO1A2 or SLCO1B3
   Evidence: PMID 14579113

78. HMR_4434
   HCO3- [cytosol] + histamine [extracellular] + S-glutathionyl-2-4-dinitrobenzene [cytosol] ⇌ HCO3- [extracellular] + histamine [cytosol] + S-glutathionyl-2-4-dinitrobenzene [extracellular]
   Genes: SLCO1A2 and SLCO1B3
   Evidence: PMID 14579113

79. HMR_4435
   HCO3- [cytosol] + histamine [extracellular] + S-glutathionyl-ethacrynic acid [cytosol] ⇌ HCO3- [extracellular] + histamine [cytosol] + S-glutathionyl-ethacrynic acid [extracellular]
   Genes: SLCO1A2 and SLCO1B3
   Evidence: PMID 14579113

80. HMR_6066
   GSH [cytosol] + HCO3- [cytosol] + sulfoglycolithocholate [extracellular] ⇌ GSH [extracellular] + HCO3- [extracellular] + sulfoglycolithocholate [cytosol]
   Genes: SLCO1A2 and SLCO1B3
   Evidence: PMID 11076394, 11076396, 14579113

81. HMR_6067
   GSH [cytosol] + HCO3- [cytosol] + sulfotaurolithocholate [extracellular] ⇌ GSH [extracellular] + HCO3- [extracellular] + sulfotaurolithocholate [cytosol]
   Genes: SLCO1A2 and SLCO1B3
   Evidence: PMID 11076394, 11076396, 14579113

82. HMR_6097
   GSH [cytosol] + HCO3- [cytosol] + thyroxine [extracellular] ⇌ GSH [extracellular] + HCO3- [extracellular] + thyroxine [cytosol]
   Genes: SLCO1A2 and SLCO1B3
   Evidence: PMID 11076394, 11076396, 14579113

83. HMR_6099
   GSH [cytosol] + HCO3- [cytosol] + triiodothyronine [extracellular] ⇌ GSH [extracellular] + HCO3- [extracellular] + triiodothyronine [cytosol]
   Genes: SLCO1A2 and SLCO1B3
   Evidence: PMID 11076394, 11076396, 14579113

84. HMR_6100
   GSH [cytosol] + HCO3- [cytosol] + reverse triiodthyronine [extracellular] ⇌ GSH [extracellular] + HCO3- [extracellular] + reverse triiodthyronine [cytosol]
   Genes: SLCO1A2 and SLCO1B3
   Evidence: PMID 11076394, 11076396, 14579113

85. HMR_6102
   GSH [cytosol] + HCO3- [cytosol] + prostaglandin E2 [extracellular] ⇌ GSH [extracellular] + HCO3- [extracellular] + prostaglandin E2 [cytosol]
   Genes: SLCO1A2 and SLCO1B3
   Evidence: PMID 11076394, 11076396, 14579113

86. HMR_6103
   GSH [cytosol] + HCO3- [cytosol] + leukotriene C4 [extracellular] ⇌ GSH [extracellular] + HCO3- [extracellular] + leukotriene C4 [cytosol]
   Genes: SLCO1B1
   Evidence: PMID 11076394, 11076396, 14579113

87. HMR_6104
   bilirubin-bisglucuronoside [extracellular] + GSH [cytosol] + HCO3- [cytosol] ⇌ bilirubin-bisglucuronoside [cytosol] + GSH [extracellular] + HCO3- [extracellular]
   Genes: SLCO1B1
   Evidence: PMID 11076394, 11076396, 14579113

88. HMR_6136
   bilirubin-bisglucuronoside [extracellular] + glutathionyl-leukotriene C4 [cytosol] + HCO3- [cytosol] ⇌ bilirubin-bisglucuronoside [cytosol] + glutathionyl-leukotriene C4 [extracellular] + HCO3- [extracellular]
   Genes: SLCO1B1
   Evidence: PMID 14579113, 11076396

89. HMR_6137
   bilirubin-bisglucuronoside [extracellular] + HCO3- [cytosol] + S-glutathionyl-2-4-dinitrobenzene [cytosol] ⇌ bilirubin-bisglucuronoside [cytosol] + HCO3- [extracellular] + S-glutathionyl-2-4-dinitrobenzene [extracellular]
   Genes: SLCO1B1
   Evidence: PMID 14579113, 11076396

90. HMR_6138
   bilirubin-bisglucuronoside [extracellular] + HCO3- [cytosol] + S-glutathionyl-ethacrynic acid [cytosol] ⇌ bilirubin-bisglucuronoside [cytosol] + HCO3- [extracellular] + S-glutathionyl-ethacrynic acid [extracellular]
   Genes: SLCO1B1
   Evidence: PMID 14579113, 11076396

91. HMR_6250
   bilirubin-bisglucuronoside [cytosol] ⇌ bilirubin-bisglucuronoside [extracellular]
   Genes: SLC22A10
   Evidence: PMID 12883891, 12856180, 11023036, 1554704, 18021224, 4553030, 793184, 8725559, 8781017, 12739169

92. HMR_8631
   bilirubin-bisglucuronoside [extracellular] + HCO3- [cytosol] → bilirubin-bisglucuronoside [cytosol] + HCO3- [extracellular]
   Genes: SLCO1B1

93. Bilirubin Beta-Diglucuronide Transport Mdr (BILDGLCURte)
   ATP [cytosol] + bilirubin-bisglucuronoside [cytosol] + H2O [cytosol] → ADP [cytosol] + bilirubin-bisglucuronoside [extracellular] + H+ [cytosol] + Pi [cytosol]
   Genes: ABCC2 or ABCC1 or ABCC3 or ENSG00000278183

94. Glucuronidated Compound Transport (BILDGLCURtr)
   bilirubin-bisglucuronoside [cytosol] ⇌ bilirubin-bisglucuronoside [endoplasmic reticulum]

95. HMR_1895
   ATP [endoplasmic reticulum] + bilirubin-bisglucuronoside [endoplasmic reticulum] + H2O [endoplasmic reticulum] → ADP [endoplasmic reticulum] + bilirubin-bisglucuronoside [extracellular] + Pi [endoplasmic reticulum]
   Genes: ABCC2 or ABCC1 or ENSG00000278183
   Evidence: PMID 16983557, 16847695

96. ATP-Binding Cassette (ABC) Tcdb:3.A.1.208.9 (r0813), EC 1.14.13.70
   ATP [endoplasmic reticulum] + bilirubin-bisglucuronoside [endoplasmic reticulum] + H2O [endoplasmic reticulum] → ADP [endoplasmic reticulum] + bilirubin-bisglucuronoside [extracellular] + H+ [endoplasmic reticulum] + Pi [endoplasmic reticulum]
   Genes: ABCC3
   Evidence: PMID 16847695, 16983557

97. HMR_6069
   HCO3- [cytosol] + lithocholate [extracellular] + S-glutathionyl-2-4-dinitrobenzene [cytosol] ⇌ HCO3- [extracellular] + lithocholate [cytosol] + S-glutathionyl-2-4-dinitrobenzene [extracellular]
   Genes: SLCO1A2 and SLCO1B3
   Evidence: PMID 11076394, 11076396, 14579113

98. HMR_6070
   HCO3- [cytosol] + lithocholate [extracellular] + S-glutathionyl-ethacrynic acid [cytosol] ⇌ HCO3- [extracellular] + lithocholate [cytosol] + S-glutathionyl-ethacrynic acid [extracellular]
   Genes: SLCO1A2 and SLCO1B3
   Evidence: PMID 11076394, 11076396, 14579113

99. HMR_6072
   HCO3- [cytosol] + S-glutathionyl-2-4-dinitrobenzene [cytosol] + taurolithocholate [extracellular] ⇌ HCO3- [extracellular] + S-glutathionyl-2-4-dinitrobenzene [extracellular] + taurolithocholate [cytosol]
   Genes: SLCO1A2 and SLCO1B3
   Evidence: PMID 11076394, 11076396, 14579113

100. HMR_6073
   HCO3- [cytosol] + S-glutathionyl-ethacrynic acid [cytosol] + taurolithocholate [extracellular] ⇌ HCO3- [extracellular] + S-glutathionyl-ethacrynic acid [extracellular] + taurolithocholate [cytosol]
   Genes: SLCO1A2 and SLCO1B3
   Evidence: PMID 11076394, 11076396, 14579113

101. HMR_6075
   glycolithocholate [extracellular] + HCO3- [cytosol] + S-glutathionyl-2-4-dinitrobenzene [cytosol] ⇌ glycolithocholate [cytosol] + HCO3- [extracellular] + S-glutathionyl-2-4-dinitrobenzene [extracellular]
   Genes: SLCO1A2 and SLCO1B3
   Evidence: PMID 11076394, 11076396, 14579113

102. HMR_6076
   glycolithocholate [extracellular] + HCO3- [cytosol] + S-glutathionyl-ethacrynic acid [cytosol] ⇌ glycolithocholate [cytosol] + HCO3- [extracellular] + S-glutathionyl-ethacrynic acid [extracellular]
   Genes: SLCO1A2 and SLCO1B3
   Evidence: PMID 11076394, 11076396, 14579113

103. HMR_6078
   HCO3- [cytosol] + S-glutathionyl-2-4-dinitrobenzene [cytosol] + ursodeoxycholate [extracellular] ⇌ HCO3- [extracellular] + S-glutathionyl-2-4-dinitrobenzene [extracellular] + ursodeoxycholate [cytosol]
   Genes: SLCO1A2 and SLCO1B3
   Evidence: PMID 11076394, 11076396, 14579113

104. HMR_6079
   HCO3- [cytosol] + S-glutathionyl-ethacrynic acid [cytosol] + ursodeoxycholate [extracellular] ⇌ HCO3- [extracellular] + S-glutathionyl-ethacrynic acid [extracellular] + ursodeoxycholate [cytosol]
   Genes: SLCO1A2 and SLCO1B3
   Evidence: PMID 11076394, 11076396, 14579113

105. HMR_6081
   HCO3- [cytosol] + S-glutathionyl-2-4-dinitrobenzene [cytosol] + tauroursodeoxycholate [extracellular] ⇌ HCO3- [extracellular] + S-glutathionyl-2-4-dinitrobenzene [extracellular] + tauroursodeoxycholate [cytosol]
   Genes: SLCO1A2 and SLCO1B3
   Evidence: PMID 11076394, 11076396, 14579113

106. HMR_6082
   HCO3- [cytosol] + S-glutathionyl-ethacrynic acid [cytosol] + tauroursodeoxycholate [extracellular] ⇌ HCO3- [extracellular] + S-glutathionyl-ethacrynic acid [extracellular] + tauroursodeoxycholate [cytosol]
   Genes: SLCO1A2 and SLCO1B3
   Evidence: PMID 11076394, 11076396, 14579113

107. HMR_6084
   glycoursodeoxycholate [extracellular] + HCO3- [cytosol] + S-glutathionyl-2-4-dinitrobenzene [cytosol] ⇌ glycoursodeoxycholate [cytosol] + HCO3- [extracellular] + S-glutathionyl-2-4-dinitrobenzene [extracellular]
   Genes: SLCO1A2 and SLCO1B3
   Evidence: PMID 11076394, 11076396, 14579113

108. HMR_6085
   glycoursodeoxycholate [extracellular] + HCO3- [cytosol] + S-glutathionyl-ethacrynic acid [cytosol] ⇌ glycoursodeoxycholate [cytosol] + HCO3- [extracellular] + S-glutathionyl-ethacrynic acid [extracellular]
   Genes: SLCO1A2 and SLCO1B3
   Evidence: PMID 11076394, 11076396, 14579113

109. HMR_6087
   HCO3- [cytosol] + S-glutathionyl-2-4-dinitrobenzene [cytosol] + sulfoglycolithocholate [extracellular] ⇌ HCO3- [extracellular] + S-glutathionyl-2-4-dinitrobenzene [extracellular] + sulfoglycolithocholate [cytosol]
   Genes: SLCO1A2 and SLCO1B3
   Evidence: PMID 11076394, 11076396, 14579113

110. HMR_6088
   HCO3- [cytosol] + S-glutathionyl-ethacrynic acid [cytosol] + sulfoglycolithocholate [extracellular] ⇌ HCO3- [extracellular] + S-glutathionyl-ethacrynic acid [extracellular] + sulfoglycolithocholate [cytosol]
   Genes: SLCO1A2 and SLCO1B3
   Evidence: PMID 11076394, 11076396, 14579113

111. HMR_6090
   HCO3- [cytosol] + S-glutathionyl-2-4-dinitrobenzene [cytosol] + sulfotaurolithocholate [extracellular] ⇌ HCO3- [extracellular] + S-glutathionyl-2-4-dinitrobenzene [extracellular] + sulfotaurolithocholate [cytosol]
   Genes: SLCO1A2 and SLCO1B3
   Evidence: PMID 11076394, 11076396, 14579113

112. HMR_6091
   HCO3- [cytosol] + S-glutathionyl-ethacrynic acid [cytosol] + sulfotaurolithocholate [extracellular] ⇌ HCO3- [extracellular] + S-glutathionyl-ethacrynic acid [extracellular] + sulfotaurolithocholate [cytosol]
   Genes: SLCO1A2 and SLCO1B3
   Evidence: PMID 11076394, 11076396, 14579113

113. HMR_6093
   HCO3- [cytosol] + S-glutathionyl-2-4-dinitrobenzene [cytosol] + sulfochenodeoxycholate [extracellular] ⇌ HCO3- [extracellular] + S-glutathionyl-2-4-dinitrobenzene [extracellular] + sulfochenodeoxycholate [cytosol]
   Genes: SLCO1A2 and SLCO1B3
   Evidence: PMID 11076394, 11076396, 14579113

114. HMR_6094
   HCO3- [cytosol] + S-glutathionyl-ethacrynic acid [cytosol] + sulfochenodeoxycholate [extracellular] ⇌ HCO3- [extracellular] + S-glutathionyl-ethacrynic acid [extracellular] + sulfochenodeoxycholate [cytosol]
   Genes: SLCO1A2 and SLCO1B3
   Evidence: PMID 11076394, 11076396, 14579113

115. HMR_6105
   GSH [cytosol] + HCO3- [cytosol] + thromboxane B2 [extracellular] ⇌ GSH [extracellular] + HCO3- [extracellular] + thromboxane B2 [cytosol]
   Genes: SLCO1B1
   Evidence: PMID 11076394, 11076396, 14579113

116. HMR_6106
   GSH [cytosol] + HCO3- [cytosol] + leukotriene E4 [extracellular] ⇌ GSH [extracellular] + HCO3- [extracellular] + leukotriene E4 [cytosol]
   Genes: SLCO1B1
   Evidence: PMID 11076394, 11076396, 14579113

117. HMR_6107
   bilirubin-monoglucuronoside [extracellular] + GSH [cytosol] + HCO3- [cytosol] ⇌ bilirubin-monoglucuronoside [cytosol] + GSH [extracellular] + HCO3- [extracellular]
   Genes: SLCO1B1
   Evidence: PMID 11076394, 11076396, 14579113

118. HMR_6160
   bilirubin-monoglucuronoside [extracellular] + glutathionyl-leukotriene C4 [cytosol] + HCO3- [cytosol] ⇌ bilirubin-monoglucuronoside [cytosol] + glutathionyl-leukotriene C4 [extracellular] + HCO3- [extracellular]
   Genes: SLCO1B1
   Evidence: PMID 14579113, 11076396

119. HMR_6161
   bilirubin-monoglucuronoside [extracellular] + HCO3- [cytosol] + S-glutathionyl-2-4-dinitrobenzene [cytosol] ⇌ bilirubin-monoglucuronoside [cytosol] + HCO3- [extracellular] + S-glutathionyl-2-4-dinitrobenzene [extracellular]
   Genes: SLCO1B1
   Evidence: PMID 14579113, 11076396

120. HMR_6162
   bilirubin-monoglucuronoside [extracellular] + HCO3- [cytosol] + S-glutathionyl-ethacrynic acid [cytosol] ⇌ bilirubin-monoglucuronoside [cytosol] + HCO3- [extracellular] + S-glutathionyl-ethacrynic acid [extracellular]
   Genes: SLCO1B1
   Evidence: PMID 14579113, 11076396

121. HMR_6258
   bilirubin-monoglucuronoside [cytosol] ⇌ bilirubin-monoglucuronoside [extracellular]
   Genes: SLC22A10
   Evidence: PMID 12883891, 12856180, 11023036, 1554704, 18021224, 4553030, 793184, 8725559, 8781017, 12739169

122. HMR_8632
   bilirubin-monoglucuronoside [extracellular] + HCO3- [cytosol] → bilirubin-monoglucuronoside [cytosol] + HCO3- [extracellular]
   Genes: SLCO1B3 or SLCO1B1

123. HMR_8633
   ATP [cytosol] + bilirubin-monoglucuronoside [cytosol] + H2O [cytosol] → ADP [cytosol] + bilirubin-monoglucuronoside [extracellular] + Pi [cytosol]
   Genes: ABCC1 or ENSG00000278183

124. Bilirubin Monoglucuronide Transport Mdr (BILGLCURte)
   ATP [cytosol] + bilirubin-monoglucuronoside [cytosol] + H2O [cytosol] → ADP [cytosol] + bilirubin-monoglucuronoside [extracellular] + H+ [cytosol] + Pi [cytosol]
   Genes: ABCC1 or ENSG00000278183

125. Glucuronidated Compound Transport (BILGLCURtr)
   bilirubin-monoglucuronoside [cytosol] ⇌ bilirubin-monoglucuronoside [endoplasmic reticulum]

126. HMR 1897 (HMR_1897)
   ATP [endoplasmic reticulum] + bilirubin-monoglucuronoside [endoplasmic reticulum] + H2O [endoplasmic reticulum] → ADP [endoplasmic reticulum] + bilirubin-monoglucuronoside [extracellular] + Pi [endoplasmic reticulum]
   Genes: ABCC2 or ABCC1 or ENSG00000278183
   Evidence: PMID 16983557, 16847695

127. HMR_6111
   glutathionyl-leukotriene C4 [cytosol] + HCO3- [cytosol] + thyroxine [extracellular] ⇌ glutathionyl-leukotriene C4 [extracellular] + HCO3- [extracellular] + thyroxine [cytosol]
   Genes: SLCO1A2 and SLCO1B3
   Evidence: PMID 14579113, 11076396

128. HMR_6114
   glutathionyl-leukotriene C4 [cytosol] + HCO3- [cytosol] + triiodothyronine [extracellular] ⇌ glutathionyl-leukotriene C4 [extracellular] + HCO3- [extracellular] + triiodothyronine [cytosol]
   Genes: SLCO1A2 and SLCO1B3
   Evidence: PMID 14579113, 11076396

129. HMR_6117
   glutathionyl-leukotriene C4 [cytosol] + HCO3- [cytosol] + reverse triiodthyronine [extracellular] ⇌ glutathionyl-leukotriene C4 [extracellular] + HCO3- [extracellular] + reverse triiodthyronine [cytosol]
   Genes: SLCO1A2 and SLCO1B3
   Evidence: PMID 14579113, 11076396

130. HMR_6120
   glutathionyl-leukotriene C4 [cytosol] + HCO3- [cytosol] + prostaglandin E2 [extracellular] ⇌ glutathionyl-leukotriene C4 [extracellular] + HCO3- [extracellular] + prostaglandin E2 [cytosol]
   Genes: SLCO1A2 and SLCO1B3
   Evidence: PMID 14579113, 11076396

131. HMR_6123
   arachidonate [extracellular] + glutathionyl-leukotriene C4 [cytosol] + HCO3- [cytosol] ⇌ arachidonate [cytosol] + glutathionyl-leukotriene C4 [extracellular] + HCO3- [extracellular]
   Genes: SLCO1B1
   Evidence: PMID 14579113, 11076396

132. HMR_0411
   arachidonate [cytosol] + ATP [cytosol] + H2O [cytosol] → ADP [cytosol] + arachidonate [extracellular] + Pi [cytosol]
   Genes: ABCA1
   Evidence: PMID 16858612

133. HMR 0016 (HMR_0016)
   0.0001 (10Z)-heptadecenoic acid + 0.0023 (11Z,14Z)-eicosadienoic acid + 0.0003 (11Z,14Z,17Z)-eicosatrienoic acid + 0.0002 (13Z)-eicosenoic acid + 0.003 (13Z)-octadecenoic acid + 0.0001 (13Z,16Z)-docosadienoic acid + 0.0001 (4Z,7Z,10Z,13Z,16Z)-DPA + 0.0001 (6Z,9Z)-octadecadienoic acid + 0.0001 (6Z,9Z,12Z,15Z,18Z)-TPA + 0.0001 (6Z,9Z,12Z,15Z,18Z,21Z)-THA + 0.0001 (7Z)-octadecenoic acid + 0.0004 (7Z)-tetradecenoic acid + 0.0023 (9E)-tetradecenoic acid + 0.0001 (9Z,12Z,15Z,18Z)-TTA + 0.0001 (9Z,12Z,15Z,18Z,21Z)-TPA + 0.0001 10,13,16,19-docosatetraenoic acid + 0.0001 10,13,16-docosatriynoic acid + 0.0001 12,15,18,21-tetracosatetraenoic acid + 0.0001 13,16,19-docosatrienoic acid + 0.0045 7-palmitoleic acid + 0.0002 8,11-eicosadienoic acid + 0.001 9-eicosenoic acid + 0.0037 9-heptadecylenic acid + 0.0008 adrenic acid + 0.0051 arachidonate + 0.0002 behenic acid + 0.0001 cerotic acid + 0.0001 cis-cetoleic acid + 0.0002 cis-erucic acid + 0.0046 cis-gondoic acid + 0.0204 cis-vaccenic acid + 0.0012 DHA + 0.0021 dihomo-gamma-linolenate + 0.0009 DPA + 0.0009 eicosanoate + 0.0001 elaidate + 0.0009 EPA + 0.0005 gamma-linolenate + 0.0001 henicosanoic acid + 0.0061 lauric acid + 0.0001 lignocerate + 0.1573 linoleate + 0.0073 linolenate + 0.0001 margaric acid + 0.0001 mead acid + 0.035 myristic acid + 0.0001 nervonic acid + 0.0001 nonadecylic acid + 0.383 oleate + 0.0004 omega-3-arachidonic acid + 0.2478 palmitate + 0.0395 palmitolate + 0.0039 pentadecylic acid + 0.0001 physeteric acid + 0.0613 stearate + 0.0001 stearidonic acid + 0.0001 tricosanoic acid + 0.0001 tridecylic acid + 0.0001 ximenic acid → NEFA blood pool out  (extracellular)

134. HMR_0408
   arachidonate [extracellular] → arachidonate [cytosol]
   Genes: SLC27A6 or FABP3 or SLC27A1 or CD36 or SLC27A3 or FABP2 or FABP1 or FABP7 or FABP5 or SLC27A4 or FABP6 or FABP4 or FABP12 or FABP9 or ENSG00000263163
   Evidence: PMID 12883891, 12856180, 11023036, 1554704, 18021224, 4553030, 793184, 8725559, 8781017, 12739169

135. HMR_6124
   arachidonate [extracellular] + HCO3- [cytosol] + S-glutathionyl-2-4-dinitrobenzene [cytosol] ⇌ arachidonate [cytosol] + HCO3- [extracellular] + S-glutathionyl-2-4-dinitrobenzene [extracellular]
   Genes: SLCO1B1
   Evidence: PMID 14579113, 11076396

136. HMR_6125
   arachidonate [extracellular] + HCO3- [cytosol] + S-glutathionyl-ethacrynic acid [cytosol] ⇌ arachidonate [cytosol] + HCO3- [extracellular] + S-glutathionyl-ethacrynic acid [extracellular]
   Genes: SLCO1B1
   Evidence: PMID 14579113, 11076396

137. HMR_6218
   arachidonate [extracellular] + GSH [cytosol] + HCO3- [cytosol] ⇌ arachidonate [cytosol] + GSH [extracellular] + HCO3- [extracellular]
   Genes: SLCO2A1
   Evidence: PMID 11076394, 11076396, 14579113

138. HMR 0984 (HMR_0984)
   arachidonate [cytosol] ⇌ arachidonate [nucleus]

139. Intracellular Transport (ARACHDtr)
   arachidonate [cytosol] ⇌ arachidonate [endoplasmic reticulum]

140. Utilized Transport (r2507)
   arachidonate [cytosol] + L-carnitine [endoplasmic reticulum] ⇌ arachidonate [endoplasmic reticulum] + L-carnitine [cytosol]
   Evidence: PMID 17466261

141. HMR_8676
   L-carnitine [cytosol] ⇌ L-carnitine [extracellular]
   Genes: SLC22A4 or SLC22A5

142. HMR_8677
   L-carnitine [extracellular] + Na+ [extracellular] → L-carnitine [cytosol] + Na+ [cytosol]
   Genes: SLC22A16 or SLC22A15 or SLC22A5

143. HMR_0158
   butyryl-CoA [mitochondria] + L-carnitine [cytosol] ⇌ butyryl-CoA [cytosol] + L-carnitine [mitochondria]
   Genes: ELOVL5 or AGPAT4 or PNPLA3 or TAFAZZIN or LPCAT3 or LPGAT1 or MBOAT7 or ESCO1 or MBOAT2 or EGFR or OXSM or AGPAT3 or SLC33A1 or ELOVL6 or ESCO2 or LPCAT4 or HYAL3 or ELOVL2
   Evidence: PMID 14598172, 6361812, 8132483

144. HMR_0157
   butyryl-CoA [cytosol] → butyryl-CoA [mitochondria]

145. Transport of Hexadecenoate (N-C16:1) via Carnitine Antiport, Mitochondrial (r2514m), EC 2.7.1.91
   L-carnitine [mitochondria] + palmitolate [cytosol] ⇌ L-carnitine [cytosol] + palmitolate [mitochondria]
   Evidence: PMID 22041191

146. HMR_2590
   L-carnitine [cytosol] → L-carnitine [mitochondria]
   Genes: SLC25A20 or SLC22A5
   Evidence: PMID 10460205, 1296165, 16288981, 17466261, 2199597, 6219439, 6361812, 8353366

147. HMR_3026
   L-carnitine [cytosol] ⇌ L-carnitine [peroxisome]
   Genes: SLC22A5
   Evidence: PMID 10460205, 1296165, 16288981, 17466261, 2199597, 6219439, 6361812, 8353366

148. Facilitated Diffusion (r0999)
   L-carnitine [cytosol] + L-palmitoylcarnitine [peroxisome] ⇌ L-carnitine [peroxisome] + L-palmitoylcarnitine [cytosol]
   Evidence: PMID 14598172, 1735445, 18406340, 1988962, 2351134, 2355017, 6361812, 7892212, 8132483

149. Esterification of Butyrylcoa to Butyrylcarnitine for Transport (C4x)
   butyryl-CoA + L-carnitine ⇌ CoA + O-butanoylcarnitine  (peroxisome)
   Genes: CROT
   Evidence: PMID 11356164

150. Transport of Bytyrylcarnitine from Peroxisomes (C4tcx)
   O-butanoylcarnitine [peroxisome] ⇌ O-butanoylcarnitine [cytosol]
   Genes: SLC25A20

151. Transport of Bytyrylcarnitine into Mitochondrial Matrix (C4tmc)
   O-butanoylcarnitine [cytosol] ⇌ O-butanoylcarnitine [mitochondria]
   Genes: SLC25A20

152. Transport of Butyryl Carnitine (C4CRNtr)
   O-butanoylcarnitine [extracellular] ⇌ O-butanoylcarnitine [cytosol]

153. Esterification of Of Hexanoylcoa for Transport into Cytosol (C6COAt)
   hexanoyl-CoA + L-carnitine ⇌ CoA + Hexanoyl Carnitine  (peroxisome)
   Genes: CROT

154. Transport of Hexanoylcarnitine into Cytosol (C6CRNtcx)
   Hexanoyl Carnitine [peroxisome] ⇌ Hexanoyl Carnitine [cytosol]
   Genes: SLC25A20

155. Transport of Hexanoyl Carnitine (C6CRNtr)
   Hexanoyl Carnitine [extracellular] ⇌ Hexanoyl Carnitine [cytosol]

156. Transport of L-Palmitoylcarnitine (PMTCRNte)
   L-palmitoylcarnitine [cytosol] + Na+ [cytosol] → Na+ [extracellular] + L-palmitoylcarnitine [extracellular]
   Genes: SLC22A5

157. Transport of L-Palmitoylcarnitine (PMTCRNtr)
   L-palmitoylcarnitine [extracellular] ⇌ L-palmitoylcarnitine [cytosol]

158. HMR_2777
   L-carnitine [cytosol] ⇌ L-carnitine [endoplasmic reticulum]
   Genes: SLC22A5
   Evidence: PMID 10460205, 1296165, 16288981, 17466261, 2199597, 6219439, 6361812, 8353366

159. Utilized Transport (r2508)
   L-carnitine [endoplasmic reticulum] + palmitate [cytosol] ⇌ L-carnitine [cytosol] + palmitate [endoplasmic reticulum]
   Evidence: PMID 17466261

160. L-Carnitine Outward Transport (H+ Antiport) (CRNtHa)
   H+ [extracellular] + L-carnitine [cytosol] → H+ [cytosol] + L-carnitine [extracellular]
   Genes: SLC22A4
   Evidence: PMID 12883891